One subsystem of Path2Models BMID000000142183, a genome-scale metabolic model of Vibrio parahaemolyticus BB22OP: 2 reactions and 2 genes.
The model assigns no subsystems; reactions are grouped by the KEGG pathway of their KEGG reaction, so a group may be only a fragment of its pathway. Arrows are two-way because the pipeline did not curate directions.

1. R07809_c, EC 3.2.1.52
   H2O + MNXM9280 <=> N-acetyl-D-galactosamine + MNXM9325  (intracellular)
   Genes: VPBB_0723 or VPBB_2312

2. R07810_c, EC 3.2.1.52
   H2O + MNXM7904 <=> N-acetyl-D-galactosamine + MNXM9325  (intracellular)
   Genes: VPBB_0723 or VPBB_2312

Subsystem: Glycosaminoglycan degradation